One subsystem of Coproplasma_avistercoris_corn_gapFilled_adapted (ParkinsonLab/Chicken_microbiome), a genome-scale metabolic model of an organism or community that the file does not name: 4 reactions and 1 gene.

1. 1,2-Ethanediol:NAD+ oxidoreductase, EC 1.1.1.77
   NAD + 1,2-Ethanediol <-> H+ + NADH + Glycolaldehyde  (cytosol)
   Genes: k141_657_656_3214

2. Propane-1,2-diol:NAD+ oxidoreductase, EC 1.1.1.77
   NAD + 1,2-Propanediol <-> H+ + NADH + L-Lactaldehyde  (cytosol)
   Genes: k141_657_656_3214

3. (S)-Propane-1,2-diol:NAD+ oxidoreductase, EC 1.1.1.77
   NAD + (2S)-propane-1,2-diol <-> H+ + NADH + L-Lactaldehyde  (cytosol)
   Genes: k141_657_656_3214

4. (R)-Propane-1,2-diol:NAD+ oxidoreductase, EC 1.1.1.77
   NAD + (R)-1,2-Propanediol <-> H+ + NADH + D-Lactaldehyde  (cytosol)
   Genes: k141_657_656_3214

Subsystem: ethylene glycol degradation